DNA replication - Wolbachia endosymbiont of Drosophila pseudotakahashii
KEGG pathway wev03030
Organism: Wolbachia endosymbiont of Drosophila pseudotakahashii (Prokaryotes > Bacteria > Alphaproteobacteria > Wolbachia)
Projected from a reference pathway through KEGG orthologs, so not all of it need apply to this organism.
Class: Genetic Information Processing > Replication and repair

A complex network of interacting proteins and enzymes is required for DNA replication. Generally, DNA replication follows a multistep enzymatic pathway. At the DNA replication fork, a DNA helicase (DnaB or MCM complex) precedes the DNA synthetic machinery and unwinds the duplex parental DNA in cooperation with the SSB or RPA. On the leading strand, replication occurs continuously in a 5 to 3 direction, whereas on the lagging strand, DNA replication occurs discontinuously by synthesis and joining of short Okazaki fragments. In prokaryotes, the leading strand replication apparatus consists of a DNA polymerase (pol III core), a sliding clamp (beta), and a clamp loader (gamma delta complex). The DNA primase (DnaG) is needed to form RNA primers. Normally, during replication of the lagging-strand DNA template, an RNA primer is removed either by an RNase H or by the 5 to 3 exonuclease activity of DNA pol I, and the DNA ligase joins the Okazaki fragments. In eukaryotes, three DNA polymerases (alpha, delta, and epsilon) have been identified. DNA primase forms a permanent complex with DNA polymerase alpha. PCNA and RFC function as a clamp and a clamp loader. FEN 1 and RNase H1 remove the RNA from the Okazaki fragments and DNA ligase I joins the DNA.

## Genes
dnaQ (ONI09_05715): DNA polymerase III subunit epsilon [K02342; EC 2.7.7.7]
dnaE (ONI09_02335): DNA polymerase III subunit alpha [K02337; EC 2.7.7.7]
dnaX (ONI09_01295): DNA polymerase III subunit gamma/tau [K02343; EC 2.7.7.7]
ONI09_01395: DNA polymerase III subunit delta' [K02341; EC 2.7.7.7]
holA (ONI09_04305): DNA polymerase III subunit delta [K02340; EC 2.7.7.7]
dnaN (ONI09_02230): DNA polymerase III subunit beta [K02338; EC 2.7.7.7]
ONI09_04360: replicative DNA helicase [K02314; EC 5.6.2.3]
dnaG (ONI09_04395): DNA primase [K02316; EC 2.7.7.101]
ssb (ONI09_02360): single-stranded DNA-binding protein [K03111]
rnhA (ONI09_04640): ribonuclease HI [K03469; EC 3.1.26.4]
ONI09_02075: ribonuclease HII [K03470; EC 3.1.26.4]
ligA (ONI09_02350): NAD-dependent DNA ligase LigA [K01972; EC 6.5.1.2]
ligA (ONI09_03570): NAD-dependent DNA ligase LigA [K01972; EC 6.5.1.2]
